Arginine and proline metabolism in an organism or community that the file does not name
Subsystem of SRR9220647.asm1 (Gibbons-Lab/2021_microbiome_course_data), a genome-scale metabolic model of an organism or community that the file does not name. It holds 33 reactions and 21 genes.
The model file names no subsystems; reactions are grouped by the subsystem or pathway that their identifiers have in BiGG, VMH, KEGG or MetaCyc, so a group may be only a fragment of its pathway.

- 4-Aminobutanal + H2O + NAD+ => 4-Aminobutanoate + 2 H+ + NADH in the cytosol. Aminobutyraldehyde dehydrogenase (EC 1.2.1.-, 1.2.1.19, 1.2.1.3), encoded by k141_139_20. Rhea 19105, 19106; KEGG R02549; MetaNetX MNXR95191.
- N2-Acetyl-L-ornithine + H2O => Acetate + Ornithine in the cytosol. Acetylornithine deacetylase (EC 3.5.1.14, 3.5.1.16), encoded by k141_160_32 or k141_166_84. Rhea 15941, 15942; KEGG R00669; MetaNetX MNXR95377.
- Carbamoyl phosphate + Ornithine <=> L-Citrulline + H+ + Phosphate in the cytosol. Ornithine carbamoyltransferase (EC 2.1.3.3), encoded by k141_66_11 or k141_83_36. Rhea 19513, 19514; KEGG R01398; MetaNetX MNXR102137.
- L-Aspartate + ATP + L-Citrulline => AMP + N(omega)-(L-Arginino)succinate + H+ + Diphosphate in the cytosol. Argininosuccinate synthase (EC 6.3.4.5), encoded by k141_32_4 or k141_32_5. Rhea 10932, 10933; KEGG R01954; MetaNetX MNXR138060.
- N(omega)-(L-Arginino)succinate <=> L-Arginine + Fumarate in the cytosol. Argininosuccinate lyase (EC 4.3.2.1), encoded by k141_32_5. Rhea 24020, 24021; KEGG R01086; MetaNetX MNXR138059.
- L-Arginine + Pyruvate <=> 2-Oxoarginine + L-Alanine in the cytosol. L Arginine pyruvate transaminase (EC 2.6.1.84), encoded by k141_176_29. Rhea 13833, 13834; KEGG R08197; MetaNetX MNXR96038.
- L-Citrulline + H+ + Phosphate => Carbamoyl phosphate + Ornithine in the cytosol. Ornithine carbamoyltransferase  catabolic, encoded by k141_83_36.
- H+ + Ornithine => CO2 + Putrescine in the cytosol. Ornithine Decarboxylase (EC 4.1.1.17), encoded by k141_155_7. Rhea 22964, 22965; KEGG R00670; MetaNetX MNXR102209.
- S-Adenosylmethioninamine + Putrescine => 5-Methylthioadenosine + H+ + Spermidine in the cytosol. Spermidine synthase (EC 2.5.1.16), no gene assigned. Rhea 12721, 12722; KEGG R01920; MetaNetX MNXR95860.
- 5-Methylthioadenosine + H2O => 5-Methylthio-D-ribose + Adenine in the cytosol. Methylthioadenosine nucleosidase (EC 3.2.2.16, 3.2.2.9), encoded by k141_54_2. Rhea 13617, 13618; KEGG R01401; MetaNetX MNXR101744.
- 5-Methylthio-D-ribose + ATP => 5-Methylthio-5-deoxy-D-ribose 1-phosphate + ADP + H+ in the cytosol. 5-methylthioribose kinase (EC 2.7.1.100), no gene assigned. Rhea 22312, 22313; KEGG R04143; MetaNetX MNXR101760.
- 5-Methylthio-5-deoxy-D-ribose 1-phosphate <=> 5-Methylthio-5-deoxy-D-ribulose 1-phosphate in the cytosol. 5-methylthioribose-1-phosphate isomerase (EC 5.3.1.23), no gene assigned. Rhea 19989, 19990; KEGG R04420; MetaNetX MNXR101759.
- 5-Methylthio-5-deoxy-D-ribulose 1-phosphate => 2,3-diketo-5-methylthio-1-phosphopentane + H2O in the cytosol. 5-Methylthio-5-deoxy-D-ribulose 1-phosphate dehydratase (EC 4.2.1.109), no gene assigned. Rhea 15549, 15550; KEGG R07392; MetaNetX MNXR125830.
- Ornithine <=> Ammonium + L-Proline in the cytosol. Ornithine cyclodeaminase (EC 4.3.1.12), no gene assigned. Rhea 24368, 24369; KEGG R00671; MetaNetX MNXR102218.
- N2-Acetyl-L-ornithine + 2-Oxoglutarate <=> N-Acetyl-L-glutamate 5-semialdehyde + L-Glutamate in the cytosol. Acetylornithine transaminase (EC 2.6.1.11), no gene assigned. Rhea 18049, 18050; KEGG R02283; MetaNetX MNXR95388.
- N-Acetyl-L-glutamate 5-semialdehyde + H2O => Acetate + L-Glutamate 5-semialdehyde in the cytosol. N-acetylornithine deacetylase, encoded by k141_160_32. Rhea 30503, 30504; MetaNetX MNXR101860.
- L-Glutamate 5-semialdehyde => 1-Pyrroline-5-carboxylate + H2O + H+ in the cytosol. L-glutamate 5-semialdehyde dehydratase (spontaneous), spontaneous (no gene). Rhea 28234, 28235; KEGG R03314; MetaNetX MNXR99897.
- 1-Pyrroline-5-carboxylate + 2 H+ + NADPH => NADP+ + L-Proline in the cytosol. Pyrroline-5-carboxylate reductase (EC 1.5.1.2), encoded by k141_168_32. Rhea 14109, 14110; KEGG R01251; MetaNetX MNXR102302.
- 1-Pyrroline-5-carboxylate + 2 H+ + NADH => NAD+ + L-Proline in the cytosol. Pyrroline-5-carboxylate reductase(nadh) (EC 1.5.1.2, 1.5.99.8), encoded by k141_168_32. Rhea 14105, 14106; KEGG R01248; MetaNetX MNXR102303.
- Acetyl-CoA + L-Glutamate => N-Acetyl-L-glutamate + CoA + H+ in the cytosol. N-acetylglutamate synthase (EC 2.3.1.1), encoded by k141_165_8. Rhea 24292, 24293; KEGG R00259; MetaNetX MNXR95259.
- ATP + L-Glutamate => ADP + L-Glutamate 5-phosphate in the cytosol. Glutamate 5-kinase (EC 2.7.2.11), encoded by k141_115_10 or k141_115_11. Rhea 14877, 14878; KEGG R00239; MetaNetX MNXR100277.
- L-Glutamate 5-phosphate + H+ + NADPH => L-Glutamate 5-semialdehyde + NADP+ + Phosphate in the cytosol. Glutamate-5-semialdehyde dehydrogenase (EC 1.2.1.41), encoded by k141_115_11. Rhea 19541, 19542; KEGG R03313; MetaNetX MNXR99896.
- L-Glutamate 5-phosphate + H+ + NADH => L-Glutamate 5-semialdehyde + NAD+ + Phosphate in the cytosol. Glutamate 5 semialdehyde dehydrogenase (EC 1.2.1.41), encoded by k141_115_11. MetaNetX MNXR99898.
- S-Adenosyl-L-methionine + H+ => S-Adenosylmethioninamine + CO2 in the cytosol. Adenosylmethionine decarboxylase (EC 4.1.1.50), no gene assigned. Rhea 15981, 15982; KEGG R00178; MetaNetX MNXR95455.
- 2 ATP + L-Glutamine + H2O + Bicarbonate => 2 ADP + Carbamoyl phosphate + L-Glutamate + 2 H+ + Phosphate in the cytosol. Carbamoyl-phosphate synthase (glutamine-hydrolysing) (EC 6.3.5.5), encoded by k141_66_10 or k141_66_11 or k141_66_8 or k141_66_9 or (k141_66_8 and k141_66_9). Rhea 18633, 18634; KEGG R00575; MetaNetX MNXR96485.
- L 1 Pyrroline 3 hydroxy 5 carboxylate + 2 H+ + NADH => Trans 4 Hydroxy L proline + NAD+ in the cytosol. L hydroxyproline reductase  NAD (EC 1.5.1.12, 1.5.1.2), encoded by k141_168_32. KEGG R03291; MetaNetX MNXR100698.
- L 1 Pyrroline 3 hydroxy 5 carboxylate + 2 H+ + NADPH <=> Trans 4 Hydroxy L proline + NADP+ in the cytosol. L hydroxyproline reductase  NADP (EC 1.5.1.12, 1.5.1.2), encoded by k141_168_32. KEGG R03293; MetaNetX MNXR100699.
- L 1 Pyrroline 3 hydroxy 5 carboxylate + NADH + 2 H+ => Trans 4 Hydroxy L proline + NAD+ in the cytosol. PY5CCR, encoded by k141_168_32.
- L 1 Pyrroline 3 hydroxy 5 carboxylate + NADPH + 2 H+ => Trans 4 Hydroxy L proline + NADP+ in the cytosol. PY5CCR2, encoded by k141_168_32.
- L 1 Pyrroline 3 hydroxy 5 carboxylate + 2 H2O + NADP+ => L erythro 4 Hydroxyglutamate + H+ + NADPH in the cytosol. PY5CDHE, no gene assigned.
- 2-Oxoglutarate + L erythro 4 Hydroxyglutamate => 4 Hydroxy 2 oxoglutarate + L-Glutamate in the cytosol. L erythro 4 Hydroxyglutamate2 oxoglutarate aminotransferase (EC 2.6.1.23), encoded by k141_155_15 or k141_176_29 or k141_28_50. MetaNetX MNXR97908.
- H2O + NAD+ + Succinic semialdehyde => 2 H+ + NADH + Succinate in the cytosol. Succinate-semialdehyde dehydrogenase (NAD) (EC 1.2.1.16, 1.2.1.24), encoded by k141_107_11 or k141_139_20 or k141_170_50. Rhea 13217, 13218; KEGG R00713; MetaNetX MNXR104540.
- H2O + NADP+ + Succinic semialdehyde => 2 H+ + NADPH + Succinate in the cytosol. Succinate-semialdehyde dehydrogenase (NADP) (EC 1.2.1.16, 1.2.1.79), encoded by k141_107_11 or k141_139_20. Rhea 13213, 13214; KEGG R00714; MetaNetX MNXR104541.

Genes: k141_139_20, k141_165_8, k141_160_32, k141_166_84, k141_32_5, k141_32_4, k141_176_29, k141_66_10, k141_66_11, k141_66_8, k141_66_9, k141_155_15, k141_28_50, k141_115_11, k141_115_10, k141_168_32, k141_54_2, k141_83_36, k141_155_7, k141_107_11, k141_170_50